One carbon pool by folate in Rickettsia prowazekii str. GvV257
Subsystem of Path2Models BMID000000141746, a genome-scale metabolic model of Rickettsia prowazekii str. GvV257. It holds 9 reactions and 5 genes.
The model assigns no subsystems; reactions are grouped by the KEGG pathway of their KEGG reaction, so a group may be only a fragment of its pathway. Arrows are two-way because the pipeline did not curate directions.

1. 5,10-methylenetetrahydrofolate,NADPH:dUMP C-methyltransferase (MNXR16754_i), EC 2.1.1.148
   H(+) + (6R)-5,10-methylenetetrahydrofolate + dUMP + NADPH <-> dTMP + NADP(+) + (6S)-5,6,7,8-tetrahydrofolate  (intracellular)
   Genes: MA5_02830
   KEGG R06613

2. 5,10-methylenetetrahydrofolate:NADP+ oxidoreductase (MNXR3642_i), EC 1.5.1.5
   (6R)-5,10-methylenetetrahydrofolate + NADP(+) <-> (6R)-5,10-methenyltetrahydrofolate + NADPH  (intracellular)
   Genes: MA5_03845
   KEGG R01220

3. 5,10-Methenyltetrahydrofolate 5-hydrolase (decyclizing) (MNXR3641_i), EC 3.5.4.9, 6.3.4.3
   H2O + (6R)-5,10-methenyltetrahydrofolate <-> H(+) + 10-formyltetrahydrofolate(2-)  (intracellular)
   Genes: MA5_03845
   KEGG R01655

4. 10-Formyltetrahydrofolate:L-methionyl-tRNA N-formyltransferase (MNXR55425_i), EC 2.1.2.9
   (6S)-5,6,7,8-tetrahydrofolate + N-formylmethionyl-tRNA(fMet) <-> 10-formyltetrahydrofolate(2-) + Met-tRNA(Met)  (intracellular)
   Genes: MA5_02390
   KEGG R03940

5. 5-Formyltetrahydrofolate cyclo-ligase (ADP-forming) (MNXR55443_i), EC 6.3.3.2
   H(+) + ATP + 5-Formyltetrahydrofolate <-> H(+) + (6R)-5,10-methenyltetrahydrofolate + ADP + phosphate  (intracellular)
   Genes: MA5_03600
   KEGG R02301

6. 5,10-methylenetetrahydrofolate:NAD+ oxidoreductase (MNXR3643_i), EC 1.5.1.15, 1.5.1.5
   (6R)-5,10-methylenetetrahydrofolate + NAD(+) <-> NADH(2-) + (6R)-5,10-methenyltetrahydrofolate  (intracellular)
   Genes: MA5_03845
   KEGG R01218

7. 5,10-Methylenetetrahydrofolate:glycine hydroxymethyltransferase (MNXR2619_i), EC 2.1.2.1
   (6R)-5,10-methylenetetrahydrofolate + H2O + glycine <-> L-serine + (6S)-5,6,7,8-tetrahydrofolate  (intracellular)
   Genes: MA5_00675
   KEGG R00945

8. 5,10-Methylenetetrahydrofolate:D-alanine 2-hydroxymethyltransferase (MNXR14750_i), EC 2.1.2.7
   D-alanine zwitterion + (6R)-5,10-methylenetetrahydrofolate + H2O <-> 2-methylserine zwitterion + (6S)-5,6,7,8-tetrahydrofolate  (intracellular)
   Genes: MA5_00675
   KEGG R01225

9. S-aminomethyldihydrolipoylprotein:(6S)-tetrahydrofolate aminomethyltransferase (ammonia-forming) (MNXR55550_i), EC 2.1.2.10
   NH4(+) + dihydrolipoylprotein + (6R)-5,10-methylenetetrahydrofolate <-> (6S)-5,6,7,8-tetrahydrofolate + S(8)-aminomethyldihydrolipoylprotein  (intracellular)
   Genes: MA5_00675
   KEGG R04125